1262755.0 (lanl/friendlyNets): glycine biosynthesis II
Organism: Blautia sp. CAG:237
3 reactions.
The model file names no subsystems; reactions are grouped by the subsystem or pathway that their identifiers have in BiGG, VMH, KEGG or MetaCyc, so a group may be only a fragment of its pathway.

reaction | equation | compartment | EC | gene rule | PMID
rxn25042_c0: RXN-8629 | DIHYDROLIPOYL-GCVH + NAD => PROTEIN-LIPOYLLYSINE + NADH + H+ | cytosol | 1.8.1.4 | - | -
rxn19764_c0: glycine:H-protein-lipoyllysine oxidoreductase (decarboxylating, acceptor-amino-methylating) | Glycine + H+ + PROTEIN-LIPOYLLYSINE => CO2 + AMINOMETHYLDIHYDROLIPOYL-GCVH | cytosol | 1.4.4.2 | - | -
rxn19766_c0: [protein]-8-S-aminomethyldihydrolipoyllysine:tetrahydrofolate aminomethyltransferase (ammonia-forming) | AMINOMETHYLDIHYDROLIPOYL-GCVH + Tetrahydrofolate => NH3 + 5-10-Methylenetetrahydrofolate + DIHYDROLIPOYL-GCVH | cytosol | 2.1.2.10 | - | -